44275.5 (emmamglass/PATHGENN): Drug metabolism - cytochrome P450
Organism: Leptospira interrogans serovar Copenhageni
8 reactions and 16 genes.
The model file names no subsystems; reactions are grouped by the subsystem or pathway that their identifiers have in BiGG, VMH, KEGG or MetaCyc, so a group may be only a fragment of its pathway.
The model names genes by KEGG entries, such as pmt:PMT_1961. These are probably homologs, not this organism's own genes.

reaction | equation | compartment | EC | gene rule | PMID
rxn11808_c: 4-Glutathionyl Cyclophosphamide Hydrolase | Aldophosphamide + GSH <=> 4-Glutathionyl cyclophosphamide + H2O | cytosol | 2.5.1.18 | pmt:PMT_1961 or lil:LA_2623 or rsm:CMR15_20106 or lil:LA_0595 or rso:RSc0992 or sjp:SJA_C1-19860 | -
rxn11834_c: 2-phenyl-1,3-propanediol monocarbamate:NAD+ oxidoreductase | 2-Phenyl-1,3-propanediol monocarbamate + NAD <=> 3-Carbamoyl-2-phenylpropionaldehyde + NADH + H+ | cytosol | 1.1.1.1 | lil:LA_0325 or tpe:Tpen_1516 or lic:LIC_11357 or bxe:Bxe_C1266 or lic:LIC_11586 or lil:LA_3354 | -
rxn11838_c: 4-hydroxy-5-phenyltetrahydro-1,3-oxazin-2-one:NAD+ oxidoreductase | 4-Hydroxy-5-phenyltetrahydro-1,3-oxazin-2-one + NAD => 5-Phenyl-1,3-oxazinane-2,4-dione + NADH + H+ | cytosol | 1.1.1.1 | lil:LA_0325 or tpe:Tpen_1516 or lic:LIC_11357 or bxe:Bxe_C1266 or lic:LIC_11586 or lil:LA_3354 | -
rxn11809_c: alcophosphamide:NAD+ oxidoreductase | NADH + H+ + Aldophosphamide <=> Alcophosphamide + NAD | cytosol | 1.1.1.1 | lil:LA_0325 or tpe:Tpen_1516 or lic:LIC_11357 or bxe:Bxe_C1266 or lic:LIC_11586 or lil:LA_3354 | -
rxn11794_c: tamoxifen,NADPH:oxygen oxidoreductase (N-oxide-forming) | Tamoxifen + NADPH + O2 <=> Tamoxifen N-oxide + H2O + NADP | cytosol | 1.14.13.8 | laj:A0128_18850 or toq:HCG51_04390 | -
rxn12039_c: Demethylcitalopram:Oxygen Oxidoreductase(Deaminating)(Flavin-Containing) | Demethylcitalopram + H2O + O2 => Citalopram aldehyde + H2O2 + Methanamine | cytosol | 1.4.3.4 | grs:C7S20_17155 or cthe:Chro_2389 | -
rxn12038_c: Citalopram:oxygen oxidoreductase(deaminating)(flavin-containing) | Citalopram + H2O + O2 <=> (CH3)2NH + H2O2 + Citalopram aldehyde | cytosol | 1.4.3.4 | grs:C7S20_17155 or cthe:Chro_2389 | -
rxn11875_c: Didemethylcitalopram:Oxygen Oxidoreductase(Deaminating)(Flavin-Containing) | Didemethylcitalopram + H2O + O2 => NH3 + H2O2 + Citalopram aldehyde | cytosol | 1.4.3.4 | grs:C7S20_17155 or cthe:Chro_2389 | -

Genes: pmt:PMT_1961, lil:LA_2623, rsm:CMR15_20106, lil:LA_0595, rso:RSc0992, sjp:SJA_C1-19860, lil:LA_0325, tpe:Tpen_1516, lic:LIC_11357, bxe:Bxe_C1266, lic:LIC_11586, lil:LA_3354, laj:A0128_18850, toq:HCG51_04390, grs:C7S20_17155, cthe:Chro_2389